Tetrahydrobiopterin metabolism in Brochothrix thermosphacta DSM 20171 = FSL F6-1036
Subsystem of AGORA 1.03 Brochothrix thermosphacta DSM 20171 = FSL F6-1036, a genome-scale metabolic model of Brochothrix thermosphacta DSM 20171 = FSL F6-1036. It holds 3 reactions and 4 genes.

1. 6, 7-Dihydropteridine Reductase, EC 1.5.1.34
   6,7-dihydrobiopterin + proton + Nicotinamide adenine dinucleotide - reduced => Nicotinamide adenine dinucleotide + 5,6,7,8-tetrahydrobiopterin  (cytosol)
   Genes: g.240107.CDS.1705 or g.240107.CDS.1202

2. GTP Cyclohydrolase I, EC 3.5.4.16
   GTP + Water => 7,8-dihydroneopterin 3-triphosphate(4-) + Formate + proton  (cytosol)
   Genes: g.240107.CDS.1471 or g.240107.CDS.2067

3. NADPH:6, 7-Dihydropteridine Oxidoreductase Ec:1.5.1.34
   6,7-dihydrobiopterin + proton + Nicotinamide adenine dinucleotide phosphate - reduced => Nicotinamide adenine dinucleotide phosphate + 5,6,7,8-tetrahydrobiopterin  (cytosol)
   Genes: g.240107.CDS.1202 or g.240107.CDS.1705

Genes: g.240107.CDS.1705, g.240107.CDS.1202, g.240107.CDS.1471, g.240107.CDS.2067